One subsystem of model_PCC7942_SER_SOLARIS (yazid-hoblos/SOLARIS), a genome-scale metabolic model of an organism or community that the file does not name: 23 reactions and 23 genes.
The model file names no subsystems; reactions are grouped by the subsystem or pathway that their identifiers have in BiGG, VMH, KEGG or MetaCyc, so a group may be only a fragment of its pathway.

reaction | equation | compartment | EC | gene rule | PMID
Heme oxygenase 1 (ferredoxin utilizing) | 6 Reduced ferredoxin + 8 H+ + 3 O2 + Protoheme => Biliverdin cytosol + Carbon monoxide + 6 Oxidized ferredoxin + Fe2+ + 3 H2O | cytosol | - | SYNPCC7942_RS09425 | -
Phycocyanobilin:ferredoxin oxidoreductase | Biliverdin cytosol + 4 Reduced ferredoxin + 4 H+ => 4 Oxidized ferredoxin + (3Z)-Phycocyanobilin | cytosol | - | SYNPCC7942_RS06275 | -
Transferrin: NAD+ oxidoreductase | 2 Iron (Fe3+) + NADH <=> 2 Fe2+ + H+ + NAD+ | cytosol | - | - | -
Heme A synthase | H2O + Heme O C49H56FeN4O5 + 2 NAD+ <=> 2 H+ + Heme A C49H55FeN4O6 + 2 NADH | cytosol | 1.3 | SYNPCC7942_RS13250 | -
Protoporphyrinogen oxidase (aerobic) | 3 O2 + Protoporphyrinogen IX => 3 Hydrogen peroxide + Protoporphyrin | cytosol | - | SYNPCC7942_RS04385 | -
Mg-protoporphyrin IX magnesium-lyase | ATP + H2O + Magnesium + Protoporphyrin => ADP + 3 H+ + Magnesium protoporphyrin + Phosphate | cytosol | 6.6.1.1 | SYNPCC7942_RS02965 and SYNPCC7942_RS10840 and SYNPCC7942_RS11555 | -
S-adenosyl-L-methionine magnesium-protoporphyrin-IX O-methyltransferase | S-Adenosyl-L-methionine + Magnesium protoporphyrin => S-Adenosyl-L-homocysteine + Magnesium protoporphyrin IX monomethyl ester | cytosol | - | SYNPCC7942_RS02245 | -
Magnesium-protoporphyrin-IX 13-monomethyl ester,NADPH oxygen oxidoreductase (hydroxylating) | H+ + Magnesium protoporphyrin IX monomethyl ester + NADPH + O2 => H2O + 13(1)-Hydroxy-magnesium-protoporphyrin IX 13-monomethyl ester + NADP+ | cytosol | - | SYNPCC7942_RS09670 | -
Magnesium-protoporphyrin-IX 13-monomethyl ester,NADPH oxygen oxidoreductase (hydroxylating) | H+ + 13(1)-Hydroxy-magnesium-protoporphyrin IX 13-monomethyl ester + NADPH + O2 => 2 H2O + NADP+ + 13(1)-Oxo-magnesium-protoporphyrin IX 13-monomethyl ester | cytosol | 1.14.13.81 | SYNPCC7942_RS09670 | -
Magnesium-protoporphyrin-IX 13-monomethyl ester NADPH oxygen oxidoreductase (hydroxylating) | H+ + NADPH + O2 + 13(1)-Oxo-magnesium-protoporphyrin IX 13-monomethyl ester => Divinylprotochlorophyllide a + 2 H2O + NADP+ | cytosol | - | SYNPCC7942_RS09670 | -
Divinyl protochlorophyllide a 8-vinyl-reductase | Divinylprotochlorophyllide a + H+ + NADPH => NADP+ + Protochlorophyllide | cytosol | - | SYNPCC7942_RS06950 | -
Light independent protochlorophyllide oxidoreductase | 2 ATP + 2 Reduced ferredoxin + 2 H2O + Protochlorophyllide => 2 ADP + Chlorophyllide a + 2 Oxidized ferredoxin + 2 Phosphate | cytosol | - | SYNPCC7942_RS07260 and SYNPCC7942_RS07265 and SYNPCC7942_RS09325 | - Closed in the default model.
Chlorophyll a synthase | Chlorophyllide a + H+ + Phytyl diphosphate => Chlorophyll a + Diphosphate | cytosol | 2.5.1.62 | SYNPCC7942_RS10565 | -
Chlorophyll Mg dechelatase | Chlorophyll a + 2 H+ => Magnesium + Pheophytin a | cytosol | - | - | -
Pheophytin pheophorbide hydrolase | H2O + Pheophytin a => H+ + Pheophorbide a + Phytol | cytosol | - | SYNPCC7942_RS12855 | -
Pheophorbide a oxygenase | 2 Reduced ferredoxin + 2 H+ + O2 + Pheophorbide a => 2 Oxidized ferredoxin + Red chlorophyll catabolite | cytosol | - | SYNPCC7942_RS11000 | -
Phytol kinase | ATP + CTP + Phytol => ADP + CDP + H+ + Phytyl diphosphate | cytosol | - | SYNPCC7942_RS05350 | -
Protochlorophyllide excitation (430nm photon) | Protochlorophyllide [cytosol] + Photon (420nm-440nm) [extracellular space] => Excited protochlorophyllide [cytosol] | several | - | SYNPCC7942_RS12700 | -
Light dependent protochlorophyllide oxidoreductase | H+ + NADPH + Excited protochlorophyllide => Chlorophyllide a + NADP+ | cytosol | - | SYNPCC7942_RS12700 | -
Protochlorophyllide excitation (650nm photon) | Protochlorophyllide [cytosol] + Photon (640nm-660nm) [extracellular space] => Excited protochlorophyllide [cytosol] | several | - | SYNPCC7942_RS12700 | -
Precorrin-4 C11-methyltransferase | S-Adenosyl-L-methionine + Precorrin 4 => S-Adenosyl-L-homocysteine + H+ + Precorrin 5 | cytosol | 2.1.1.133 | SYNPCC7942_RS06300 | -
Cob(I)yrinic acid a,c-diamide adenosyltransferase | ATP + Cob(I)yrinate a,c diamide + H+ => Adenosyl cobyrinate diamide + Inorganic triphosphate | cytosol | 2.5.1.17 | SYNPCC7942_RS04920 or SYNPCC7942_RS05500 or SYNPCC7942_RS07095 | -
Precorrin-2 C20-methyltransferase | S-Adenosyl-L-methionine + Dihydrosirohydrochlorin => S-Adenosyl-L-homocysteine + H+ + Precorrin 3 A | cytosol | 2.1.1.130 | SYNPCC7942_RS09400 | -

Genes: SYNPCC7942_RS09425, SYNPCC7942_RS12700, SYNPCC7942_RS06275, SYNPCC7942_RS13250, SYNPCC7942_RS04385, SYNPCC7942_RS06300, SYNPCC7942_RS07260, SYNPCC7942_RS07265, SYNPCC7942_RS09325, SYNPCC7942_RS09670, SYNPCC7942_RS06950, SYNPCC7942_RS02245, SYNPCC7942_RS04920, SYNPCC7942_RS05500, SYNPCC7942_RS07095, SYNPCC7942_RS10565, SYNPCC7942_RS09400, SYNPCC7942_RS02965, SYNPCC7942_RS10840, SYNPCC7942_RS11555, SYNPCC7942_RS12855, SYNPCC7942_RS11000, SYNPCC7942_RS05350

Subsystem: Porphyrin and chlorophyll metabolism